PHAs Metabolism in an organism or community that the file does not name
Subsystem of lane122s000599_bin.1.p (franciscozorrilla/soil_auxo), a genome-scale metabolic model of an organism or community that the file does not name. It holds 4 reactions.
The model file names no subsystems; reactions are grouped by the subsystem or pathway that their identifiers have in BiGG, VMH, KEGG or MetaCyc, so a group may be only a fragment of its pathway.

1. 3R  3 Hydroxyacyl CoANADP oxidoreductase, EC 1.1.1.36
   3-Oxodecanoyl-CoA + H+ + Nicotinamide adenine dinucleotide phosphate - reduced ⇌ (R)-Hydroxydecanoyl-CoA + Nicotinamide adenine dinucleotide phosphate  (cytosol)
   MetaNetX MNXR104020

2. 3 hydroxyacyl Coa dehydratase   3R  3 hydroxydecanoyl CoA
   (R)-Hydroxydecanoyl-CoA ⇌ Trans-Dec-2-enoyl-CoA + H2O  (cytosol)

3. 3R  3 Hydroxyacyl CoANADP oxidoreductase, EC 1.1.1.36
   3-Oxohexanoyl-CoA + H+ + Nicotinamide adenine dinucleotide phosphate - reduced ⇌ (R)-Hydroxyhexanoyl-CoA + Nicotinamide adenine dinucleotide phosphate  (cytosol)
   MetaNetX MNXR104023

4. 3 hydroxyacyl Coa dehydratase   3R  3 hydroxyhexanoyl CoA
   (R)-Hydroxyhexanoyl-CoA ⇌ H2O + Trans-Hex-2-enoyl-CoA  (cytosol)